Pathway: Sulfur metabolism - Priestia megaterium DSM 319
KEGG pathway bmd00920
Organism: Priestia megaterium DSM 319 (Prokaryotes > Bacteria > Bacilli > Priestia)
Projected from a reference pathway through KEGG orthologs, so not all of it need apply to this organism.
Class: Metabolism > Energy metabolism

[Assimilatory sulfate reduction, sulfate => H2S (module M00176, complete in this genome)]
1) Sulfate <=> Adenylyl sulfate. ATP + Sulfate <=> Diphosphate + Adenylyl sulfate (R00529, EC 2.7.7.4). Catalysed by sulfate adenylyltransferase: sat (BMD_4916).
2) Adenylyl sulfate => 3'-Phosphoadenylyl sulfate. ATP + Adenylyl sulfate <=> ADP + 3'-Phosphoadenylyl sulfate (R00509, EC 2.7.1.25). Catalysed by adenylylsulfate kinase: cysC (BMD_4915).
3) 3'-Phosphoadenylyl sulfate => Sulfite. Thioredoxin + 3'-Phosphoadenylyl sulfate <=> Thioredoxin disulfide + Sulfite + Adenosine 3',5'-bisphosphate (R02021, EC 1.8.4.8). Catalysed by phosphoadenosine phosphosulfate reductase: cysH (BMD_4918).
4) Sulfite <=> Hydrogen sulfide. Hydrogen sulfide + 3 NADP+ + 3 H2O <=> Sulfite + 3 NADPH + 3 H+ (R00858, EC 1.8.1.2). Catalysed by sulfite reductase (NADPH) flavoprotein alpha-component: BMD_3122; sulfite reductase (NADPH) hemoprotein beta-component: cysI (BMD_3121).

[Cysteine biosynthesis, serine => cysteine (module M00021, complete in this genome)]
1) L-Serine => O-Acetyl-L-serine. L-Serine + Acetyl-CoA <=> O-Acetyl-L-serine + CoA (R00586, EC 2.3.1.30). Catalysed by serine O-acetyltransferase: cysE (BMD_0112), BMD_1111.
2) O-Acetyl-L-serine + Hydrogen sulfide => L-Cysteine. O-Acetyl-L-serine + Hydrogen sulfide <=> L-Cysteine + Acetate (R00897, EC 2.5.1.47). Catalysed by cysteine synthase: cysK (BMD_0092), ytkP (BMD_4826).

[Further reactions]
- Thiosulfate => Tetrathionate. 2 Thiosulfate + Decylubiquinone <=> Tetrathionate + Decylubiquinol (R07177, EC 1.8.5.2). Catalysed by thiosulfate dehydrogenase (quinone) large subunit: BMD_2763.
- 3'-Phosphoadenylyl sulfate => Adenylyl sulfate. 3'-Phosphoadenylyl sulfate + H2O <=> Adenylyl sulfate + Orthophosphate (R00508, EC 3.1.3.7). Catalysed by bifunctional oligoribonuclease and PAP phosphatase NrnA: nrnA (BMD_4768).
- O-Succinyl-L-homoserine + Hydrogen sulfide => Succinate + L-Homocysteine. O-Succinyl-L-homoserine + Hydrogen sulfide <=> L-Homocysteine + Succinate (R01288, EC 2.5.1.48). Catalysed by cystathionine gamma-synthase: metB (BMD_1396), BMD_1878.
- L-Homocysteine => Hydrogen sulfide. L-Homocysteine + H2O <=> Hydrogen sulfide + Ammonia + 2-Oxobutanoate (R01283, EC 4.4.1.2). Catalysed by cystathionine gamma-lyase / homocysteine desulfhydrase: mccB (BMD_4580).
- Thiosulfate => Sulfite. Thiosulfate + Cyanide ion <=> Sulfite + Thiocyanate (R01931, EC 2.8.1.1). Catalysed by thiosulfate/3-mercaptopyruvate sulfurtransferase: BMD_1928.
- L-Homoserine => O-Succinyl-L-homoserine. Succinyl-CoA + L-Homoserine <=> CoA + O-Succinyl-L-homoserine (R01777, EC 2.3.1.46). Catalysed by homoserine O-succinyltransferase/O-acetyltransferase: metA (BMD_1937).
- Taurine => Sulfite. Taurine + 2-Oxoglutarate + Oxygen <=> Sulfite + Aminoacetaldehyde + Succinate + CO2 (R05320, EC 1.14.11.17). Catalysed by taurine dioxygenase: tauD (BMD_3325).
- Alkanesulfonate => Sulfite. Alkanesulfonate + Reduced FMN + Oxygen <=> Aldehyde + FMN + Sulfite + H2O (R07210, EC 1.14.14.5). Catalysed by FMN reductase: BMD_2018, ssuE (BMD_4700); alkanesulfonate monooxygenase: BMD_0870, BMD_2912, ssuD (BMD_4699).
- Dimethyl sulfone => Methanesulfonic acid. Dimethyl sulfone + 2 Reduced FMN + 2 Oxygen <=> Methanesulfonic acid + Formaldehyde + 2 FMN + 2 H2O (R10203, EC 1.14.14.35). Catalysed by dimethylsulfone monooxygenase: BMD_3331.
- Methanesulfonic acid => Sulfite. Methanesulfonic acid + Reduced FMN + Oxygen <=> FMN + Sulfite + H2O + Formaldehyde (R10206, EC 1.14.14.34, 1.14.14.5). Catalysed by FMN reductase: BMD_2018, ssuE; alkanesulfonate monooxygenase: BMD_0870, BMD_2912, ssuD.

[Other genes on the map]
- BMD_2078: putative sulfate ABC transporter, sulfate-binding protein [K23163]
- cysT (BMD_2079): sulfate ABC transporter, permease protein CysT [K02046]
- cysW (BMD_2080): sulfate ABC transporter, permease protein CysW [K02047]
- cysA (BMD_2081): sulfate ABC transporter, ATP-binding protein CysA [K02045; EC 7.3.2.3]
- BMD_3323: putative taurine ABC transporter, taurine-binding protein [K15551]
- BMD_3322: putative taurine ABC transporter, permease protein [K15552]
- BMD_3324: putative taurine ABC transporter, ATP-binding protein [K10831; EC 7.6.2.7]
- ssuA (BMD_4702): aliphatic sulfonates ABC transporter, aliphatic sulfonates-binding protein SsuA [K15553]
- ssuC (BMD_4701): aliphatic sulfonates ABC transporter, permease protein SsuC [K15554]
- ssuB (BMD_4703): aliphatic sulfonates ABC transporter, ATP-binding protein SsuB [K15555; EC 7.6.2.14]

[Modules complete in this genome]
- Cysteine biosynthesis, serine => cysteine (M00021)
- Assimilatory sulfate reduction, sulfate => H2S (M00176)
